Transport, Inner Membrane in Nitrosospira lacus
Subsystem of KBase model GCF_000355765.4, a genome-scale metabolic model of Nitrosospira lacus. It holds 18 reactions and 9 genes.
The model file names no subsystems; reactions are grouped by the subsystem or pathway that their identifiers have in BiGG, VMH, KEGG or MetaCyc, so a group may be only a fragment of its pathway.

1. Urea transport via facilitate diffusion
   Urea [extracellular space] <-> Urea [cytosol]
   Genes: EBAPG3_RS07820

2. Cob(1)alamin transport via ABC system, EC 3.6.3.33
   H2O [cytosol] + ATP [cytosol] + Cbl [extracellular space] -> ADP [cytosol] + Phosphate [cytosol] + H+ [cytosol] + Cbl [cytosol]
   Genes: EBAPG3_RS02335 and EBAPG3_RS05265

3. D-glucosamine transport via PEP:Pyr PTS
   Phosphoenolpyruvate [cytosol] + GLUM [extracellular space] <-> Pyruvate [cytosol] + D-Glucosamine phosphate [cytosol]
   Genes: EBAPG3_RS01640

4. D-fructose transport via PEP:Pyr PTS
   Phosphoenolpyruvate [cytosol] + D-Fructose [extracellular space] <-> Pyruvate [cytosol] + D-fructose-1-phosphate [cytosol]
   Genes: EBAPG3_RS01640

5. mannitol transport via PEP:Pyr PTS
   Phosphoenolpyruvate [cytosol] + D-Mannitol [extracellular space] <-> Pyruvate [cytosol] + D-mannitol-1-phosphate [cytosol]
   Genes: EBAPG3_RS01640

6. maltose transport via PEP:Pyr PTS
   Phosphoenolpyruvate [cytosol] + Maltose [extracellular space] <-> Pyruvate [cytosol] + maltose-6-phosphate [cytosol]
   Genes: EBAPG3_RS01640

7. sucrose transport via PEP:Pyr PTS
   Phosphoenolpyruvate [cytosol] + Sucrose [extracellular space] <-> Pyruvate [cytosol] + 6-Phosphosucrose [cytosol]
   Genes: EBAPG3_RS01640

8. Galactitol transport via PEP:Pyr PTS
   Phosphoenolpyruvate [cytosol] + Dulcose [extracellular space] <-> Pyruvate [cytosol] + Galactitol 1-phosphate [cytosol]
   Genes: EBAPG3_RS01640

9. N-Acetyl-D-glucosamine transport via PEP:Pyr PTS
   Phosphoenolpyruvate [cytosol] + N-Acetyl-D-glucosamine [extracellular space] <-> Pyruvate [cytosol] + N-Acetyl-D-glucosamine 6-phosphate [cytosol]
   Genes: EBAPG3_RS01640

10. arbutin transport via PEP:Pyr PTS
   Phosphoenolpyruvate [cytosol] + Ursin [extracellular space] <-> Pyruvate [cytosol] + Arbutin-6P [cytosol]
   Genes: EBAPG3_RS01640

11. D-sorbitol transport via PEP:Pyr PTS
   Phosphoenolpyruvate [cytosol] + Sorbitol [extracellular space] <-> Pyruvate [cytosol] + Sorbitol 6-phosphate [cytosol]
   Genes: EBAPG3_RS01640

12. D-mannose transport via PEP:Pyr PTS
   Phosphoenolpyruvate [cytosol] + D-Mannose [extracellular space] <-> Pyruvate [cytosol] + D-mannose-6-phosphate [cytosol]
   Genes: EBAPG3_RS01640

13. D-glucose transport via PEP:Pyr PTS
   D-Glucose [extracellular space] + Phosphoenolpyruvate [cytosol] <-> Pyruvate [cytosol] + D-glucose-6-phosphate [cytosol]
   Genes: EBAPG3_RS01640

14. trehalose transport via PEP:Pyr PTS
   Phosphoenolpyruvate [cytosol] + TRHL [extracellular space] <-> Pyruvate [cytosol] + Trehalose 6-phosphate [cytosol]
   Genes: EBAPG3_RS01640

15. Succintate transport via proton symport (3 H)
   Succinate [extracellular space] + 3 H+ [extracellular space] <-> Succinate [cytosol] + 3 H+ [cytosol]
   Genes: EBAPG3_RS08365

16. spermidine transport via ABC system, EC 3.6.3.31
   H2O [cytosol] + ATP [cytosol] + Spermidine [extracellular space] -> ADP [cytosol] + Phosphate [cytosol] + H+ [cytosol] + Spermidine [cytosol]
   Genes: EBAPG3_RS13025 and EBAPG3_RS13030 and EBAPG3_RS13035 and EBAPG3_RS13020

17. L-asparate transport via proton symport (3 H)
   L-Aspartate [extracellular space] + 3 H+ [extracellular space] <-> L-Aspartate [cytosol] + 3 H+ [cytosol]
   Genes: EBAPG3_RS08365

18. putrescine transport via ABC system, EC 3.6.3.31
   H2O [cytosol] + ATP [cytosol] + Putrescine [extracellular space] -> ADP [cytosol] + Phosphate [cytosol] + H+ [cytosol] + Putrescine [cytosol]
   Genes: EBAPG3_RS13025 and EBAPG3_RS13030 and EBAPG3_RS13035 and EBAPG3_RS13020